A KEGG organism pathway
Organism: Chlamydia trachomatis L2b/Ams3 (Prokaryotes > Bacteria > Chlamydiota > Chlamydia)
The steps and any description are KEGG's general ones. This genome's genes are matched to them by orthology.
Only part of this genome's gene assignments is listed here.

## Genes
  L2BAMS3_00757: type III secretion system ATPase [K02412; EC 7.4.2.8]

Name of this pathway: Flagellar assembly - Chlamydia trachomatis L2b/Ams3
KEGG pathway ctlm02040
Class: Cellular Processes > Cell motility
